Transport in an organism or community that the file does not name (part 3 of 13)
Subsystem of iRno_heart (BonnieDougherty/Cardiotoxicity), a genome-scale metabolic model of an organism or community that the file does not name. It holds 2775 reactions and 436 genes.

377. RCR40012
   chloride [compartment s] => chloride [cytosol]
   Genes: 297910 or 304784
   Evidence: PMID 12811560

378. RCR40144
   chloride [compartment s] + 2 iodide [cytosol] => chloride [cytosol] + 2 iodide [compartment s]
   Genes: 29440
   Evidence: PMID 12759755

379. RCR41543
   iodide [compartment s] + Na+ [compartment s] => iodide [cytosol] + Na+ [cytosol]
   Genes: 114613
   Evidence: PMID 10893432, 11034615, 12679487, 12748858, 15546855, 8559252, 8806637, 9341168

380. RCR20159
   iodide [cytosol] <=> iodide [endoplasmic reticulum]

381. RCR40142
   iodide [cytosol] => iodide [compartment s]
   Genes: 500820
   Evidence: PMID 1217270

382. RCR41591
   iodide [compartment s] + 2 Na+ [compartment s] => iodide [cytosol] + 2 Na+ [cytosol]
   Genes: 114613
   Evidence: PMID 10893432, 11034615, 12679487, 12748858, 15546855, 8559252, 8806637, 9341168

383. RCR40708
   chloride [compartment s] + HCO3- [cytosol] => chloride [cytosol] + HCO3- [compartment s]
   Genes: 83466 or 114629 or 24779 or 24780 or 29440 or 266612 or 24781
   Evidence: PMID 11302728, 12027221, 14722772

384. RCR41564
   2 HCO3- [compartment s] + Na+ [compartment s] => 2 HCO3- [cytosol] + Na+ [cytosol]
   Genes: 117955 or 84484 or 297386 or 266612
   Evidence: PMID 14722772

385. RCR40323
   cholate [compartment s] + GSH [cytosol] + HCO3- [cytosol] => cholate [cytosol] + GSH [compartment s] + HCO3- [compartment s]
   Genes: 58978 and (50572 or 80900)
   Evidence: PMID 11076394, 11076396, 14579113

386. RCR20238
   cholate [cytosol] <=> cholate [endoplasmic reticulum]
   Evidence: PMID 15975683

387. RCR40169
   2 ATP [cytosol] + cholate [cytosol] + 2 H2O [cytosol] => 2 ADP [cytosol] + cholate [compartment s] + 2 Pi [cytosol]
   Genes: 83569 or 140668
   Evidence: PMID 14716480, 15209530, 15297262

388. RCR40328
   cholate [compartment s] + glutathionyl-leukotriene C4 [cytosol] + HCO3- [cytosol] => cholate [cytosol] + glutathionyl-leukotriene C4 [compartment s] + HCO3- [compartment s]
   Genes: 58978 and (50572 or 80900)
   Evidence: PMID 11076394, 11076396, 14579113

389. RCR40297
   ATP [cytosol] + cholate [cytosol] + H2O [cytosol] => ADP [cytosol] + cholate [compartment s] + Pi [cytosol]
   Genes: 83569 or 140668

390. RCR40329
   cholate [compartment s] + HCO3- [cytosol] + S-glutathionyl-2-4-dinitrobenzene [cytosol] => cholate [cytosol] + HCO3- [compartment s] + S-glutathionyl-2-4-dinitrobenzene [compartment s]
   Genes: 58978 and (50572 or 80900)
   Evidence: PMID 11076394, 11076396, 14579113

391. RCR40330
   cholate [compartment s] + HCO3- [cytosol] + S-glutathionyl-ethacrynic acid [cytosol] => cholate [cytosol] + HCO3- [compartment s] + S-glutathionyl-ethacrynic acid [compartment s]
   Genes: 58978 and (50572 or 80900)
   Evidence: PMID 11076394, 11076396, 14579113

392. RCR40841
   cholate [compartment s] + HCO3- [cytosol] => cholate [cytosol] + HCO3- [compartment s]
   Genes: 58978 or 80900 or 50572
   Evidence: PMID 12507753, 9007731, 9334206

393. RCR41573
   cholate [compartment s] + 2 Na+ [compartment s] => cholate [cytosol] + 2 Na+ [cytosol]
   Genes: 24777
   Evidence: PMID 12851823, 7592981, 8132774, 9109432

394. RCR40324
   glycocholate [compartment s] + GSH [cytosol] + HCO3- [cytosol] => glycocholate [cytosol] + GSH [compartment s] + HCO3- [compartment s]
   Genes: 58978 and (50572 or 80900)
   Evidence: PMID 11076394, 11076396, 14579113

395. RCR40315
   2 ATP [cytosol] + glycocholate [cytosol] + 2 H2O [cytosol] => 2 ADP [cytosol] + glycocholate [compartment s] + 2 Pi [cytosol]
   Evidence: PMID 14716480, 15209530, 15297262, 1599411, 17416343, 9068608

396. RCR40316
   glycocholate [cytosol] + lepidimoide [cytosol] <=> glycocholate [compartment s] + lepidimoide [compartment s]
   Evidence: PMID 15975683

397. RCR40331
   glutathionyl-leukotriene C4 [cytosol] + glycocholate [compartment s] + HCO3- [cytosol] => glutathionyl-leukotriene C4 [compartment s] + glycocholate [cytosol] + HCO3- [compartment s]
   Genes: 58978 and (50572 or 80900)
   Evidence: PMID 11076394, 11076396, 14579113

398. RCR40320
   ATP [cytosol] + glycocholate [cytosol] + H2O [cytosol] => ADP [cytosol] + glycocholate [compartment s] + Pi [cytosol]
   Genes: 83569 or 140668 or 300790 or 303879 or 170924
   Evidence: PMID 12663868, 17404808, 11076396

399. RCR40332
   glycocholate [compartment s] + HCO3- [cytosol] + S-glutathionyl-2-4-dinitrobenzene [cytosol] => glycocholate [cytosol] + HCO3- [compartment s] + S-glutathionyl-2-4-dinitrobenzene [compartment s]
   Genes: 58978 and (50572 or 80900)
   Evidence: PMID 11076394, 11076396, 14579113

400. RCR40333
   glycocholate [compartment s] + HCO3- [cytosol] + S-glutathionyl-ethacrynic acid [cytosol] => glycocholate [cytosol] + HCO3- [compartment s] + S-glutathionyl-ethacrynic acid [compartment s]
   Genes: 58978 and (50572 or 80900)
   Evidence: PMID 11076394, 11076396, 14579113

401. RCR40866
   glycocholate [compartment s] + HCO3- [cytosol] => glycocholate [cytosol] + HCO3- [compartment s]
   Genes: 58978 or 80900 or 50572
   Evidence: PMID 12507753, 9007731, 9334206

402. RCR40955
   glycocholate [compartment s] + Na+ [compartment s] => glycocholate [cytosol] + Na+ [cytosol]
   Genes: 24777
   Evidence: PMID 15297262 Closed in the default model.

403. RCR40956
   glycocholate [compartment s] + 2 Na+ [compartment s] => glycocholate [cytosol] + 2 Na+ [cytosol]
   Genes: 24777
   Evidence: PMID 11076396, 11819755, 17404808, 6384004, 12851823, 7592981, 8132774, 9109432

404. RCR40172
   glycochenodeoxycholate [cytosol] + lepidimoide [cytosol] <=> glycochenodeoxycholate [compartment s] + lepidimoide [compartment s]

405. RCR40960
   glycochenodeoxycholate [compartment s] + 2 Na+ [compartment s] => glycochenodeoxycholate [cytosol] + 2 Na+ [cytosol]
   Genes: 24777
   Evidence: PMID 11076396, 11819755, 17404808, 6384004

406. RCR40171
   2 ATP [cytosol] + glycochenodeoxycholate [cytosol] + 2 H2O [cytosol] => 2 ADP [cytosol] + glycochenodeoxycholate [compartment s] + 2 Pi [cytosol]
   Evidence: PMID 14716480, 15209530, 15297262, 1599411, 17416343, 9068608

407. RCR40173
   ATP [cytosol] + glycochenodeoxycholate [cytosol] + H2O [cytosol] => ADP [cytosol] + glycochenodeoxycholate [compartment s] + Pi [cytosol]
   Genes: 83569 or 140668 or 300790 or 303879 or 170924
   Evidence: PMID 12663868, 17404808, 11076396

408. RCR40325
   GSH [cytosol] + HCO3- [cytosol] + taurocholate [compartment s] => GSH [compartment s] + HCO3- [compartment s] + taurocholate [cytosol]
   Genes: 58978 and (50572 or 80900)
   Evidence: PMID 11076394, 11076396, 14579113

409. RCR40317
   2 ATP [cytosol] + 2 H2O [cytosol] + taurocholate [cytosol] => 2 ADP [cytosol] + 2 Pi [cytosol] + taurocholate [compartment s]
   Evidence: PMID 12663868, 14716480, 15209530, 15297262, 1599411, 17416343, 9068608

410. RCR40326
   HCO3- [cytosol] + taurocholate [compartment s] => HCO3- [compartment s] + taurocholate [cytosol]
   Genes: 58978 or 171144 or 80900 or 50572
   Evidence: PMID 12507753, 9007731, 9334206

411. RCR40321
   ATP [cytosol] + H2O [cytosol] + taurocholate [cytosol] => ADP [cytosol] + Pi [cytosol] + taurocholate [compartment s]
   Genes: 83569 or 140668 or 300790 or 303879 or 170924
   Evidence: PMID 12663868, 17404808, 11076396

412. RCR40337
   glutathionyl-leukotriene C4 [cytosol] + HCO3- [cytosol] + taurocholate [compartment s] => glutathionyl-leukotriene C4 [compartment s] + HCO3- [compartment s] + taurocholate [cytosol]
   Genes: 58978 and (50572 or 80900)
   Evidence: PMID 11076394, 11076396, 14579113

413. RCR40338
   HCO3- [cytosol] + S-glutathionyl-2-4-dinitrobenzene [cytosol] + taurocholate [compartment s] => HCO3- [compartment s] + S-glutathionyl-2-4-dinitrobenzene [compartment s] + taurocholate [cytosol]
   Genes: 58978 and (50572 or 80900)
   Evidence: PMID 11076394, 11076396, 14579113

414. RCR40339
   HCO3- [cytosol] + S-glutathionyl-ethacrynic acid [cytosol] + taurocholate [compartment s] => HCO3- [compartment s] + S-glutathionyl-ethacrynic acid [compartment s] + taurocholate [cytosol]
   Genes: 58978 and (50572 or 80900)
   Evidence: PMID 11076394, 11076396, 14579113

415. RCR40954
   Na+ [compartment s] + taurocholate [compartment s] => Na+ [cytosol] + taurocholate [cytosol]
   Evidence: PMID 6469982 Closed in the default model.

416. RCR40958
   2 Na+ [compartment s] + taurocholate [compartment s] => 2 Na+ [cytosol] + taurocholate [cytosol]
   Genes: 24777
   Evidence: PMID 11076396, 11819755, 17404808, 6384004, 12851823, 7592981, 8132774, 9109432

417. RCR40327
   GSH [cytosol] + HCO3- [cytosol] + taurochenodeoxycholate [compartment s] => GSH [compartment s] + HCO3- [compartment s] + taurochenodeoxycholate [cytosol]
   Genes: 58978 and (50572 or 80900)
   Evidence: PMID 11076394, 11076396, 14579113

418. RCR40319
   2 ATP [cytosol] + 2 H2O [cytosol] + taurochenodeoxycholate [cytosol] => 2 ADP [cytosol] + 2 Pi [cytosol] + taurochenodeoxycholate [compartment s]
   Evidence: PMID 15297262, 17416343

419. RCR40340
   glutathionyl-leukotriene C4 [cytosol] + HCO3- [cytosol] + taurochenodeoxycholate [compartment s] => glutathionyl-leukotriene C4 [compartment s] + HCO3- [compartment s] + taurochenodeoxycholate [cytosol]
   Genes: 58978 and (50572 or 80900)
   Evidence: PMID 11076394, 11076396, 14579113

420. RCR40322
   ATP [cytosol] + H2O [cytosol] + taurochenodeoxycholate [cytosol] => ADP [cytosol] + Pi [cytosol] + taurochenodeoxycholate [compartment s]
   Genes: 24565 or 83569 or 140668 or 300790 or 303879 or 170924
   Evidence: PMID 12663868, 17404808, 11076396

421. RCR40341
   HCO3- [cytosol] + S-glutathionyl-2-4-dinitrobenzene [cytosol] + taurochenodeoxycholate [compartment s] => HCO3- [compartment s] + S-glutathionyl-2-4-dinitrobenzene [compartment s] + taurochenodeoxycholate [cytosol]
   Genes: 58978 and (50572 or 80900)
   Evidence: PMID 11076394, 11076396, 14579113

422. RCR40342
   HCO3- [cytosol] + S-glutathionyl-ethacrynic acid [cytosol] + taurochenodeoxycholate [compartment s] => HCO3- [compartment s] + S-glutathionyl-ethacrynic acid [compartment s] + taurochenodeoxycholate [cytosol]
   Genes: 58978 and (50572 or 80900)
   Evidence: PMID 11076394, 11076396, 14579113

423. RCR40959
   2 Na+ [compartment s] + taurochenodeoxycholate [compartment s] => 2 Na+ [cytosol] + taurochenodeoxycholate [cytosol]
   Genes: 24777
   Evidence: PMID 11076396, 11819755, 17404808, 6384004

424. RCR40334
   chenodeoxycholic acid [compartment s] + glutathionyl-leukotriene C4 [cytosol] + HCO3- [cytosol] => chenodeoxycholic acid [cytosol] + glutathionyl-leukotriene C4 [compartment s] + HCO3- [compartment s]
   Genes: 58978 and (50572 or 80900)
   Evidence: PMID 11076394, 11076396, 14579113

425. RCR20528
   chenodeoxycholic acid [cytosol] <=> chenodeoxycholic acid [endoplasmic reticulum]
   Evidence: PMID 15975683

426. RCR40170
   2 ATP [cytosol] + chenodeoxycholic acid [cytosol] + 2 H2O [cytosol] => 2 ADP [cytosol] + chenodeoxycholic acid [compartment s] + 2 Pi [cytosol]
   Genes: 24565 or 25303
   Evidence: PMID 14716480, 15209530, 15297262

427. RCR40335
   chenodeoxycholic acid [compartment s] + HCO3- [cytosol] + S-glutathionyl-2-4-dinitrobenzene [cytosol] => chenodeoxycholic acid [cytosol] + HCO3- [compartment s] + S-glutathionyl-2-4-dinitrobenzene [compartment s]
   Genes: 58978 and (50572 or 80900)
   Evidence: PMID 11076394, 11076396, 14579113

428. RCR40336
   chenodeoxycholic acid [compartment s] + HCO3- [cytosol] + S-glutathionyl-ethacrynic acid [cytosol] => chenodeoxycholic acid [cytosol] + HCO3- [compartment s] + S-glutathionyl-ethacrynic acid [compartment s]
   Genes: 58978 and (50572 or 80900)
   Evidence: PMID 11076394, 11076396, 14579113

429. RCR40957
   chenodeoxycholic acid [compartment s] + 2 Na+ [compartment s] => chenodeoxycholic acid [cytosol] + 2 Na+ [cytosol]
   Genes: 24777
   Evidence: PMID 11076396, 11819755, 17404808, 6384004

430. RCR40416
   glutathionyl-leukotriene C4 [cytosol] + HCO3- [cytosol] + noradrenaline [compartment s] => glutathionyl-leukotriene C4 [compartment s] + HCO3- [compartment s] + noradrenaline [cytosol]
   Genes: 58978 and (50572 or 80900)
   Evidence: PMID 14579113

431. RCR40273
   noradrenaline [cytosol] <=> noradrenaline [compartment s]
   Genes: 24904 or 29503 or 29504 or 288499
   Evidence: PMID 12883891

432. RCR40417
   HCO3- [cytosol] + noradrenaline [compartment s] + S-glutathionyl-2-4-dinitrobenzene [cytosol] => HCO3- [compartment s] + noradrenaline [cytosol] + S-glutathionyl-2-4-dinitrobenzene [compartment s]
   Genes: 58978 and (50572 or 80900)
   Evidence: PMID 14579113

433. RCR40285
   2 ATP [cytosol] + 2 H2O [cytosol] + 3 noradrenaline [cytosol] => 2 ADP [cytosol] + 3 noradrenaline [compartment s] + 2 Pi [cytosol]
   Genes: 25549 or 25693

434. RCR40418
   HCO3- [cytosol] + noradrenaline [compartment s] + S-glutathionyl-ethacrynic acid [cytosol] => HCO3- [compartment s] + noradrenaline [cytosol] + S-glutathionyl-ethacrynic acid [compartment s]
   Genes: 58978 and (50572 or 80900)
   Evidence: PMID 14579113

435. RCR40667
   GSH [cytosol] + HCO3- [cytosol] + noradrenaline [compartment s] => GSH [compartment s] + HCO3- [compartment s] + noradrenaline [cytosol]
   Genes: 58978 and (50572 or 80900)
   Evidence: PMID 14579113

436. RCR41503
   2 Na+ [compartment s] + noradrenaline [compartment s] => 2 Na+ [cytosol] + noradrenaline [cytosol]
   Genes: 24898 or 83511
   Evidence: PMID 12719981

437. RCR41630
   Na+ [compartment s] + noradrenaline [compartment s] => Na+ [cytosol] + noradrenaline [cytosol]
   Genes: 24898 or 83511
   Evidence: PMID 12719981

438. RCR40419
   glutathionyl-leukotriene C4 [cytosol] + HCO3- [cytosol] + serotonin [compartment s] => glutathionyl-leukotriene C4 [compartment s] + HCO3- [compartment s] + serotonin [cytosol]
   Genes: 58978 and (50572 or 80900)
   Evidence: PMID 14579113

439. RCR40693
   serotonin [cytosol] <=> serotonin [compartment s]
   Genes: 24904 or 29503 or 29504 or 288499
   Evidence: PMID 12883891

440. RCR40420
   HCO3- [cytosol] + serotonin [compartment s] + S-glutathionyl-2-4-dinitrobenzene [cytosol] => HCO3- [compartment s] + serotonin [cytosol] + S-glutathionyl-2-4-dinitrobenzene [compartment s]
   Genes: 58978 and (50572 or 80900)
   Evidence: PMID 14579113

441. RCR40421
   HCO3- [cytosol] + serotonin [compartment s] + S-glutathionyl-ethacrynic acid [cytosol] => HCO3- [compartment s] + serotonin [cytosol] + S-glutathionyl-ethacrynic acid [compartment s]
   Genes: 58978 and (50572 or 80900)
   Evidence: PMID 14579113

442. RCR40668
   GSH [cytosol] + HCO3- [cytosol] + serotonin [compartment s] => GSH [compartment s] + HCO3- [compartment s] + serotonin [cytosol]
   Genes: 58978 and (50572 or 80900)
   Evidence: PMID 14579113

443. RCR41504
   2 K+ [cytosol] + 2 Na+ [compartment s] + serotonin [compartment s] => 2 K+ [compartment s] + 2 Na+ [cytosol] + serotonin [cytosol]
   Genes: 25553
   Evidence: PMID 12719981

444. RCR41627
   Na+ [compartment s] + serotonin [compartment s] => Na+ [cytosol] + serotonin [cytosol]

445. RCR40422
   acetylcholine [compartment s] + glutathionyl-leukotriene C4 [cytosol] + HCO3- [cytosol] => acetylcholine [cytosol] + glutathionyl-leukotriene C4 [compartment s] + HCO3- [compartment s]
   Genes: 58978 and (50572 or 80900)
   Evidence: PMID 14579113

446. RCR20748
   acetylcholine [cytosol] <=> acetylcholine [nucleus]

447. RCR40051
   acetylcholine [cytosol] <=> acetylcholine [compartment s]
   Genes: 24904 or 29503 or 29504
   Evidence: PMID 12883891

448. RCR40423
   acetylcholine [compartment s] + HCO3- [cytosol] + S-glutathionyl-2-4-dinitrobenzene [cytosol] => acetylcholine [cytosol] + HCO3- [compartment s] + S-glutathionyl-2-4-dinitrobenzene [compartment s]
   Genes: 58978 and (50572 or 80900)
   Evidence: PMID 14579113

449. RCR40287
   3 acetylcholine [cytosol] + 2 ATP [cytosol] + 2 H2O [cytosol] => 3 acetylcholine [compartment s] + 2 ADP [cytosol] + 2 Pi [cytosol]
   Genes: 60422

450. RCR40424
   acetylcholine [compartment s] + HCO3- [cytosol] + S-glutathionyl-ethacrynic acid [cytosol] => acetylcholine [cytosol] + HCO3- [compartment s] + S-glutathionyl-ethacrynic acid [compartment s]
   Genes: 58978 and (50572 or 80900)
   Evidence: PMID 14579113

451. RCR40669
   acetylcholine [compartment s] + GSH [cytosol] + HCO3- [cytosol] => acetylcholine [cytosol] + GSH [compartment s] + HCO3- [compartment s]
   Genes: 58978 and (50572 or 80900)
   Evidence: PMID 14579113

452. RCR40426
   HCO3- [cytosol] + sulfate [compartment s] => HCO3- [compartment s] + sulfate [cytosol]
   Genes: 114629 or 117267 or 64076 or 297910 or 304784 or 309646 or 360670
   Evidence: PMID 12759755

453. RCR20068
   sulfate [endoplasmic reticulum] <=> sulfate [cytosol]

454. RCR20154
   sulfate [cytosol] <=> sulfate [compartment l]
   Evidence: PMID 10535998, 15607730

455. RCR20170
   malate [cytosol] + sulfate [mitochondrion] <=> malate [mitochondrion] + sulfate [cytosol]
   Genes: 170943
   Evidence: PMID 14598172, 10585886, 4424886, 4441366, 5099217, 8329439

456. RCR20169
   AKG [cytosol] + malate [mitochondrion] <=> AKG [mitochondrion] + malate [cytosol]
   Genes: 64201
   Evidence: PMID 14598172, 17173541, 18406340, 10585886, 4424886, 4441366, 5099217, 8329439

457. RCR20063
   AKG [cytosol] + GSH [mitochondrion] <=> AKG [mitochondrion] + GSH [cytosol]
   Genes: 64201
   Evidence: PMID 15845418

458. RCR20099
   AKG [mitochondrion] + citrate [cytosol] + H+ [cytosol] => AKG [cytosol] + citrate [mitochondrion] + H+ [mitochondrion]
   Genes: 29743
   Evidence: PMID 14598172

459. RCR20148
   AKG [cytosol] + isocitrate [compartment p] => AKG [compartment p] + isocitrate [cytosol]
   Genes: 29560
   Evidence: PMID 16919238, 14598172, 18406340, 8132483, 17173541

460. RCR20150
   AKG [cytosol] <=> AKG [compartment p]

461. RCR20048
   isocitrate [cytosol] <=> isocitrate [compartment p]

462. RCR20173
   citrate [cytosol] + isocitrate [mitochondrion] <=> citrate [mitochondrion] + isocitrate [cytosol]
   Genes: 29743
   Evidence: PMID 14598172

463. RCR20049
   citrate [mitochondrion] => citrate [cytosol]

464. RCR20076
   cis-aconitate [cytosol] + citrate [mitochondrion] <=> cis-aconitate [mitochondrion] + citrate [cytosol]
   Genes: 29743
   Evidence: PMID 14598172

465. RCR20175
   cis-aconitate [cytosol] + isocitrate [mitochondrion] <=> cis-aconitate [mitochondrion] + isocitrate [cytosol]
   Genes: 29743
   Evidence: PMID 14598172

466. RCR20604
   cis-aconitate [mitochondrion] + PEP [cytosol] <=> cis-aconitate [cytosol] + PEP [mitochondrion]
   Genes: 29743
   Evidence: PMID 14598172

467. RCR20100
   AKG [mitochondrion] + cis-aconitate [cytosol] + H+ [cytosol] => AKG [cytosol] + cis-aconitate [mitochondrion] + H+ [mitochondrion]
   Genes: 29743
   Evidence: PMID 14598172

468. RCR20241
   AKG [cytosol] + L-2-aminoadipate [mitochondrion] <=> AKG [mitochondrion] + L-2-aminoadipate [cytosol]
   Genes: 171151
   Evidence: PMID 11083877

469. RCR20176
   AKG [mitochondrion] + H+ [cytosol] + isocitrate [cytosol] => AKG [cytosol] + H+ [mitochondrion] + isocitrate [mitochondrion]
   Genes: 29743
   Evidence: PMID 14598172

470. RCR20259
   2-oxoadipate [cytosol] + AKG [mitochondrion] <=> 2-oxoadipate [mitochondrion] + AKG [cytosol]
   Genes: 171151
   Evidence: PMID 14598172, 11083877

471. RCR20274
   AKG [cytosol] + Pi [mitochondrion] <=> AKG [mitochondrion] + Pi [cytosol]
   Genes: 170943
   Evidence: PMID 14598172, 10585886, 4424886, 4441366, 5099217, 8329439

472. RCR20573
   AKG [cytosol] + succinate [mitochondrion] <=> AKG [mitochondrion] + succinate [cytosol]
   Genes: 170943
   Evidence: PMID 14598172, 17173541, 18406340, 10585886, 4424886, 4441366, 5099217, 8329439

473. RCR20199
   succinate [cytosol] <=> succinate [compartment p]

474. RCR20574
   fumarate [cytosol] + succinate [mitochondrion] <=> fumarate [mitochondrion] + succinate [cytosol]
   Genes: 170943
   Evidence: PMID 14598172, 17173541, 18406340, 10585886, 4424886, 4441366, 5099217, 8329439

475. RCR20564
   fumarate [mitochondrion] + Pi [cytosol] <=> fumarate [cytosol] + Pi [mitochondrion]
   Genes: 170943
   Evidence: PMID 14598172, 3587497

476. RCR20575
   fumarate [cytosol] + malate [mitochondrion] <=> fumarate [mitochondrion] + malate [cytosol]
   Genes: 64201
   Evidence: PMID 14598172, 17173541, 18406340, 10585886, 4424886, 4441366, 5099217, 8329439

477. RCR20625
   fumarate [cytosol] + thiosulfate [mitochondrion] <=> fumarate [mitochondrion] + thiosulfate [cytosol]
   Genes: 170943
   Evidence: PMID 14598172, 4441366

478. RCR20667
   fumarate [cytosol] + sulfite [mitochondrion] <=> fumarate [mitochondrion] + sulfite [cytosol]
   Genes: 170943
   Evidence: PMID 14598172, 4441366

479. RCR20668
   fumarate [cytosol] + sulfate [mitochondrion] <=> fumarate [mitochondrion] + sulfate [cytosol]
   Genes: 170943
   Evidence: PMID 14598172, 4441366

480. RCR20577
   succinate [cytosol] + sulfate [mitochondrion] <=> succinate [mitochondrion] + sulfate [cytosol]
   Evidence: PMID 14598172, 10585886, 4424886, 4441366, 5099217, 8329439

481. RCR20576
   Pi [cytosol] + succinate [mitochondrion] <=> Pi [mitochondrion] + succinate [cytosol]
   Genes: 170943
   Evidence: PMID 14598172, 10585886, 4424886, 4441366, 5099217, 8329439

482. RCR20578
   succinate [cytosol] + sulfite [mitochondrion] <=> succinate [mitochondrion] + sulfite [cytosol]
   Genes: 170943
   Evidence: PMID 14598172, 10585886, 4424886, 4441366, 5099217, 8329439

483. RCR20600
   citrate [cytosol] + H+ [cytosol] + succinate [mitochondrion] => citrate [mitochondrion] + H+ [mitochondrion] + succinate [cytosol]
   Genes: 29743
   Evidence: PMID 14598172

484. RCR20586
   citrate [mitochondrion] + PEP [cytosol] <=> citrate [cytosol] + PEP [mitochondrion]
   Genes: 29743
   Evidence: PMID 14598172

485. RCR20172
   citrate [cytosol] + H+ [cytosol] + malate [mitochondrion] => citrate [mitochondrion] + H+ [mitochondrion] + malate [cytosol]
   Genes: 29743
   Evidence: PMID 14598172, 18406340, 8132483, 16919238, 17173541

486. RCR20263
   malate [mitochondrion] + Pi [cytosol] <=> malate [cytosol] + Pi [mitochondrion]
   Genes: 170943
   Evidence: PMID 14598172, 10585886, 4424886, 4441366, 5099217, 8329439

487. RCR20579
   malate [cytosol] + sulfite [mitochondrion] <=> malate [mitochondrion] + sulfite [cytosol]
   Genes: 170943
   Evidence: PMID 14598172, 10585886, 4424886, 4441366, 5099217, 8329439

488. RCR20177
   H+ [cytosol] + isocitrate [cytosol] + malate [mitochondrion] => H+ [mitochondrion] + isocitrate [mitochondrion] + malate [cytosol]
   Genes: 29743
   Evidence: PMID 14598172

489. RCR20603
   isocitrate [mitochondrion] + PEP [cytosol] <=> isocitrate [cytosol] + PEP [mitochondrion]
   Genes: 29743
   Evidence: PMID 14598172

490. RCR20601
   H+ [cytosol] + isocitrate [cytosol] + succinate [mitochondrion] => H+ [mitochondrion] + isocitrate [mitochondrion] + succinate [cytosol]
   Genes: 29743
   Evidence: PMID 14598172

491. RCR21066
   H+ [cytosol] + isocitrate [cytosol] + oxalate [mitochondrion] => H+ [mitochondrion] + isocitrate [mitochondrion] + oxalate [cytosol]
   Genes: 29743
   Evidence: PMID 14598172

492. RCR21068
   oxalate [mitochondrion] + Pi [cytosol] <=> oxalate [cytosol] + Pi [mitochondrion]
   Genes: 170943
   Evidence: PMID 14598172, 10585886, 4424886, 4441366, 5099217, 8329439

493. RCR40710
   2 chloride [compartment s] + oxalate [cytosol] => 2 chloride [cytosol] + oxalate [compartment s]
   Genes: 301010
   Evidence: PMID 12759755

494. RCR40757
   2 HCO3- [cytosol] + oxalate [compartment s] => 2 HCO3- [compartment s] + oxalate [cytosol]
   Genes: 114629 or 117267 or 64076
   Evidence: PMID 12759755

495. RCR40849
   oxalate [cytosol] + 2 sulfate [compartment s] => oxalate [compartment s] + 2 sulfate [cytosol]
   Genes: 301010
   Evidence: PMID 12759755

496. RCR20581
   malonate [cytosol] + sulfate [mitochondrion] <=> malonate [mitochondrion] + sulfate [cytosol]
   Genes: 170943
   Evidence: PMID 14598172, 10585886, 4424886, 4441366, 5099217, 8329439

497. RCR20580
   malonate [mitochondrion] + Pi [cytosol] <=> malonate [cytosol] + Pi [mitochondrion]
   Genes: 170943
   Evidence: PMID 14598172, 10585886, 4424886, 4441366, 5099217, 8329439

498. RCR20582
   malonate [cytosol] + sulfite [mitochondrion] <=> malonate [mitochondrion] + sulfite [cytosol]
   Genes: 170943
   Evidence: PMID 14598172, 10585886, 4424886, 4441366, 5099217, 8329439

499. RCR90191
   sulfite [cytosol] => sulfite [compartment s]

500. RCR40971
   Na+ [compartment s] + sulfite [compartment s] => Na+ [cytosol] + sulfite [cytosol]

501. RCR40758
   malonate [cytosol] <=> malonate [compartment s]

502. RCR40425
   2 ATP [cytosol] + 2 H2O [cytosol] + sulfate [cytosol] => 2 ADP [cytosol] + 2 Pi [cytosol] + sulfate [compartment s]
   Evidence: PMID 15297262

503. RCR40443
   2 HCO3- [cytosol] + sulfate [compartment s] => 2 HCO3- [compartment s] + sulfate [cytosol]
   Genes: 114629 or 117267 or 64076 or 297910 or 304784 or 309646 or 360670
   Evidence: PMID 12759755 Closed in the default model.

504. RCR40709
   chloride [compartment s] + 2 sulfate [cytosol] => chloride [cytosol] + 2 sulfate [compartment s]
   Genes: 301010
   Evidence: PMID 12759755

505. RCR40898
   2 H+ [compartment s] + sulfate [compartment s] => 2 H+ [cytosol] + sulfate [cytosol]
   Genes: 117267 or 64076

506. RCR41554
   2 Na+ [compartment s] + sulfate [compartment s] => 2 Na+ [cytosol] + sulfate [cytosol]
   Genes: 58980 or 503568
   Evidence: PMID 10535998, 15607730

507. RCR41555
   3 Na+ [compartment s] + sulfate [compartment s] => 3 Na+ [cytosol] + sulfate [cytosol]
   Genes: 58980
   Evidence: PMID 10535998, 15607730

508. RCR20626
   malate [cytosol] + thiosulfate [mitochondrion] <=> malate [mitochondrion] + thiosulfate [cytosol]
   Genes: 170943

509. RCR20178
   cis-aconitate [cytosol] + H+ [cytosol] + malate [mitochondrion] => cis-aconitate [mitochondrion] + H+ [mitochondrion] + malate [cytosol]
   Genes: 29743
   Evidence: PMID 14598172

510. RCR20561
   malate [mitochondrion] + OAA [cytosol] => malate [cytosol] + OAA [mitochondrion]

511. RCR21065
   citrate [cytosol] + H+ [cytosol] + oxalate [mitochondrion] => citrate [mitochondrion] + H+ [mitochondrion] + oxalate [cytosol]
   Genes: 29743
   Evidence: PMID 14598172

512. RCR20602
   cis-aconitate [cytosol] + H+ [cytosol] + succinate [mitochondrion] => cis-aconitate [mitochondrion] + H+ [mitochondrion] + succinate [cytosol]
   Genes: 29743
   Evidence: PMID 14598172

513. RCR40020
   acetate [compartment s] + AKG [cytosol] <=> acetate [cytosol] + AKG [compartment s]
   Genes: 25027 or 80878 or 29735 or 303772 or 295356 or 65200 or 690212
   Evidence: PMID 12739169

514. RCR20098
   acetate [cytosol] <=> acetate [mitochondrion]
   Genes: 309525 or 287451 or 687808
   Evidence: PMID 11004451, 911815

515. RCR20722
   acetate [compartment p] <=> acetate [cytosol]

516. RCR20923
   acetate [cytosol] <=> acetate [Golgi apparatus]
   Genes: 309525 or 287451 or 687808
   Evidence: PMID 15755952

517. RCR40029
   acetate [cytosol] + acetoacetate [compartment s] <=> acetate [compartment s] + acetoacetate [cytosol]
   Genes: 25027 or 80878 or 29735 or 303772 or 295356 or 65200 or 690212
   Evidence: PMID 12739169

518. RCR40031
   2-hydroxybutyrate [cytosol] + acetate [compartment s] <=> 2-hydroxybutyrate [compartment s] + acetate [cytosol]
   Genes: 25027 or 80878 or 29735 or 303772 or 295356 or 65200 or 690212
   Evidence: PMID 12739169

519. RCR40030
   2-hydroxybutyrate [cytosol] + acetoacetate [compartment s] <=> 2-hydroxybutyrate [compartment s] + acetoacetate [cytosol]
   Genes: 25027 or 80878 or 29735 or 303772 or 295356 or 65200 or 690212
   Evidence: PMID 12739169

520. RCR40032
   2-hydroxybutyrate [cytosol] + butyrate [compartment s] <=> 2-hydroxybutyrate [compartment s] + butyrate [cytosol]
   Genes: 25027 or 80878 or 29735 or 303772 or 295356 or 65200 or 690212
   Evidence: PMID 12739169

521. RCR40036
   2-hydroxybutyrate [cytosol] + AKG [compartment s] <=> 2-hydroxybutyrate [compartment s] + AKG [cytosol]
   Genes: 25027 or 80878 or 29735 or 303772 or 295356 or 65200 or 690212
   Evidence: PMID 12739169

522. RCR40042
   (R)-3-hydroxybutanoate [cytosol] + 2-hydroxybutyrate [compartment s] <=> (R)-3-hydroxybutanoate [compartment s] + 2-hydroxybutyrate [cytosol]
   Genes: 25027 or 80878 or 29735 or 303772 or 295356 or 65200 or 690212
   Evidence: PMID 12739169

523. RCR40035
   (R)-3-hydroxybutanoate [cytosol] + AKG [compartment s] <=> (R)-3-hydroxybutanoate [compartment s] + AKG [cytosol]
   Genes: 25027 or 80878 or 29735 or 303772 or 295356 or 65200 or 690212
   Evidence: PMID 12739169

524. RCR40038
   (R)-3-hydroxybutanoate [cytosol] + acetate [compartment s] <=> (R)-3-hydroxybutanoate [compartment s] + acetate [cytosol]
   Genes: 25027 or 80878 or 29735 or 303772 or 295356 or 65200 or 690212
   Evidence: PMID 12739169

525. RCR40040
   (R)-3-hydroxybutanoate [cytosol] + acetoacetate [compartment s] <=> (R)-3-hydroxybutanoate [compartment s] + acetoacetate [cytosol]
   Genes: 25027 or 80878 or 29735 or 303772 or 295356 or 65200 or 690212
   Evidence: PMID 12739169

526. RCR40041
   (R)-3-hydroxybutanoate [cytosol] + butyrate [compartment s] <=> (R)-3-hydroxybutanoate [compartment s] + butyrate [cytosol]
   Genes: 25027 or 80878 or 29735 or 303772 or 295356 or 65200 or 690212
   Evidence: PMID 12739169

527. RCR40050
   (R)-3-hydroxybutanoate [cytosol] + retinoate [compartment s] <=> (R)-3-hydroxybutanoate [compartment s] + retinoate [cytosol]
   Genes: 25027 or 80878 or 29735 or 303772 or 295356 or 65200 or 690212
   Evidence: PMID 12739169

528. RCR40065
   (R)-3-hydroxybutanoate [compartment s] + H+ [compartment s] => (R)-3-hydroxybutanoate [cytosol] + H+ [cytosol]
   Genes: 25027 or 80878 or 29735 or 303772 or 295356 or 65200 or 690212
   Evidence: PMID 12739169, 18305372, 1408469, 16380372

529. RCR20268
   (R)-3-hydroxybutanoate [cytosol] + H+ [cytosol] => (R)-3-hydroxybutanoate [mitochondrion] + H+ [mitochondrion]
   Genes: 25027
   Evidence: PMID 12739169, 18305372, 3427918

530. RCR20267
   (R)-3-hydroxybutanoate [mitochondrion] + H+ [cytosol] => (R)-3-hydroxybutanoate [cytosol] + H+ [mitochondrion]
   Evidence: PMID 3427918

531. RCR40272
   (R)-3-hydroxybutanoate [cytosol] + L-lactate [compartment s] <=> (R)-3-hydroxybutanoate [compartment s] + L-lactate [cytosol]
   Genes: 25027 or 80878 or 29735 or 303772 or 295356 or 65200 or 690212
   Evidence: PMID 12739169

532. RCR40535
   (R)-3-hydroxybutanoate [cytosol] + propanoate [compartment s] <=> (R)-3-hydroxybutanoate [compartment s] + propanoate [cytosol]
   Genes: 25027 or 80878 or 29735 or 303772 or 295356 or 65200 or 690212
   Evidence: PMID 12739169

533. RCR41467
   (R)-3-hydroxybutanoate [cytosol] + pyruvate [compartment s] <=> (R)-3-hydroxybutanoate [compartment s] + pyruvate [cytosol]
   Genes: 25027 or 80878 or 29735 or 303772 or 295356 or 65200 or 690212
   Evidence: PMID 12739169

534. RCR41474
   (R)-3-hydroxybutanoate [cytosol] + formate [compartment s] <=> (R)-3-hydroxybutanoate [compartment s] + formate [cytosol]
   Genes: 25027 or 80878 or 29735 or 303772 or 295356 or 65200 or 690212
   Evidence: PMID 12739169

535. RCR20583
   formate [cytosol] <=> formate [mitochondrion]
   Genes: 29723
   Evidence: PMID 11300510, 16171773, 18288723, 3768436, 911815

536. RCR20971
   formate [cytosol] <=> formate [endoplasmic reticulum]
   Genes: 29723
   Evidence: PMID 11300510, 16171773, 18288723, 3768436, 911815

537. RCR21091
   formate [cytosol] <=> formate [nucleus]

538. RCR41457
   acetoacetate [cytosol] + formate [compartment s] <=> acetoacetate [compartment s] + formate [cytosol]
   Genes: 25027 or 80878 or 29735 or 303772 or 295356 or 65200 or 690212
   Evidence: PMID 12739169

539. RCR40033
   acetoacetate [compartment s] + AKG [cytosol] <=> acetoacetate [cytosol] + AKG [compartment s]
   Genes: 25027 or 80878 or 29735 or 303772 or 295356 or 65200 or 690212
   Evidence: PMID 12739169

540. RCR20086
   acetoacetate [cytosol] + H+ [cytosol] => acetoacetate [mitochondrion] + H+ [mitochondrion]
   Genes: 25027
   Evidence: PMID 12739169, 18305372, 28726, 627555

541. RCR20138
   acetoacetate [cytosol] + pyruvate [mitochondrion] <=> acetoacetate [mitochondrion] + pyruvate [cytosol]

542. RCR20123
   H+ [cytosol] + pyruvate [cytosol] <=> H+ [compartment p] + pyruvate [compartment p]
   Genes: 25027 or 80878 or 29735 or 303772 or 295356 or 65200 or 690212
   Evidence: PMID 12739169, 18305372, 12705896, 9786900

543. RCR20136
   H+ [cytosol] + pyruvate [cytosol] => H+ [mitochondrion] + pyruvate [mitochondrion]
   Genes: 171087 or 100359982
   Evidence: PMID 12739169, 18305372, 14598172, 6987111

544. RCR41456
   acetoacetate [cytosol] + pyruvate [compartment s] <=> acetoacetate [compartment s] + pyruvate [cytosol]
   Genes: 25027 or 80878 or 29735 or 303772 or 295356 or 65200 or 690212
   Evidence: PMID 12739169

545. RCR40039
   acetoacetate [cytosol] + butyrate [compartment s] <=> acetoacetate [compartment s] + butyrate [cytosol]
   Genes: 25027 or 80878 or 29735 or 303772 or 295356 or 65200 or 690212
   Evidence: PMID 12739169

546. RCR40045
   acetoacetate [cytosol] + retinoate [compartment s] <=> acetoacetate [compartment s] + retinoate [cytosol]
   Genes: 25027 or 80878 or 29735 or 303772 or 295356 or 65200 or 690212
   Evidence: PMID 12739169

547. RCR40063
   acetoacetate [compartment s] + H+ [compartment s] => acetoacetate [cytosol] + H+ [cytosol]
   Genes: 25027 or 80878 or 29735 or 303772 or 295356 or 65200 or 690212
   Evidence: PMID 12107270, 12739169, 12829793, 17173541, 17245649, 18305372, 18375207, 8476015, 8557697, 9786900, 10510291, 11101640, 7835905, 9425115, 9508842, 9649795, 9824713

548. RCR40266
   acetoacetate [compartment s] + L-lactate [cytosol] <=> acetoacetate [cytosol] + L-lactate [compartment s]
   Genes: 25027 or 80878 or 29735 or 303772 or 295356 or 65200 or 690212
   Evidence: PMID 12739169

549. RCR40528
   acetoacetate [cytosol] + propanoate [compartment s] <=> acetoacetate [compartment s] + propanoate [cytosol]
   Genes: 25027 or 80878 or 29735 or 303772 or 295356 or 65200 or 690212
   Evidence: PMID 12739169

550. RCR40529
   2-hydroxybutyrate [cytosol] + propanoate [compartment s] <=> 2-hydroxybutyrate [compartment s] + propanoate [cytosol]
   Genes: 25027 or 80878 or 29735 or 303772 or 295356 or 65200 or 690212
   Evidence: PMID 12739169

551. RCR40046
   2-hydroxybutyrate [cytosol] + retinoate [compartment s] <=> 2-hydroxybutyrate [compartment s] + retinoate [cytosol]
   Genes: 25027 or 80878 or 29735 or 303772 or 295356 or 65200 or 690212
   Evidence: PMID 12739169

552. RCR40076
   2-hydroxybutyrate [compartment s] + H+ [compartment s] => 2-hydroxybutyrate [cytosol] + H+ [cytosol]
   Genes: 25027 or 80878 or 29735
   Evidence: PMID 10510291, 11101640, 12739169, 7835905, 8476015, 9425115, 9508842, 9649795, 9786900, 9824713

553. RCR40267
   2-hydroxybutyrate [cytosol] + L-lactate [compartment s] <=> 2-hydroxybutyrate [compartment s] + L-lactate [cytosol]
   Genes: 25027 or 80878 or 29735 or 303772 or 295356 or 65200 or 690212
   Evidence: PMID 12739169

554. RCR41458
   2-hydroxybutyrate [cytosol] + pyruvate [compartment s] <=> 2-hydroxybutyrate [compartment s] + pyruvate [cytosol]
   Genes: 25027 or 80878 or 29735 or 303772 or 295356 or 65200 or 690212
   Evidence: PMID 12739169

555. RCR41459
   2-hydroxybutyrate [cytosol] + formate [compartment s] <=> 2-hydroxybutyrate [compartment s] + formate [cytosol]
   Genes: 25027 or 80878 or 29735 or 303772 or 295356 or 65200 or 690212
   Evidence: PMID 12739169